One subsystem of Path2Models BMID000000142035, a genome-scale metabolic model of Cellulosilyticum lentocellum (strain ATCC 49066 / DSM 5427 / NCIMB 11756 / RHM5): 23 reactions and 54 genes.
The model assigns no subsystems; reactions are grouped by the KEGG pathway of their KEGG reaction, so a group may be only a fragment of its pathway. Arrows are two-way because the pipeline did not curate directions.

reaction | equation | compartment | EC | gene rule | PMID
5-phosphoribosylamine:diphosphate phospho-alpha-D-ribosyltransferase (glutamate-amidating) | H2O + L-glutamine zwitterion + 5-phosphoribosyl diphosphate <-> diphosphate(3-) + 5-phosphonato-D-ribosylaminium(1-) + L-glutamate | intracellular | 2.4.2.14 | Clole_1468 or Clole_1571 or MetaCyc_GIWK_1572_MONOMER or MetaCyc_GIWK_1675_MONOMER | -
hydrogen-carbonate:L-glutamine amido-ligase (ADP-forming, carbamate-phosphorylating) | H2O + 2 ATP + L-glutamine zwitterion + bicarbonate <-> 2 H(+) + carbamoyl phosphate(2-) + 2 ADP + L-glutamate + phosphate | intracellular | 6.3.5.5 | Clole_0264 or Clole_1814 or Clole_1815 or MetaCyc_GIWK_3704_MONOMER or MetaCyc_GIWK_1918_MONOMER | -
carbamoyl-phosphate:L-aspartate carbamoyltransferase | H(+) + N-carbamoyl-L-aspartate(2-) + phosphate <-> carbamoyl phosphate(2-) + L-aspartate(1-) | intracellular | 2.1.3.2 | Clole_1811 or MetaCyc_GIWK_1915_MONOMER | -
IMP:L-aspartate ligase (GDP-forming) | H(+) + IMP(2-) + L-aspartate(1-) + GTP <-> 2 H(+) + GDP(2-) + N(6)-(1,2-dicarboxylatoethyl)-AMP(4-) + phosphate | intracellular | 6.3.4.4 | Clole_1086 or MetaCyc_GIWK_1170_MONOMER | -
N6-(1,2-dicarboxyethyl)AMP AMP-lyase (fumarate-forming) | AMP + fumarate(2-) <-> N(6)-(1,2-dicarboxylatoethyl)-AMP(4-) | intracellular | 4.3.2.2 | Clole_2465 or MetaCyc_GIWK_2575_MONOMER | -
L-aspartate:ammonia ligase (AMP-forming) | H(+) + diphosphate(3-) + AMP + L-asparagine zwitterion <-> NH4(+) + ATP + L-aspartate(1-) | intracellular | 6.3.1.1, 6.3.5.4 | Clole_1688 or Clole_1047 or Clole_2480 or Clole_3703 or MetaCyc_GIWK_3847_MONOMER or MetaCyc_GIWK_1121_MONOMER or MetaCyc_GIWK_1792_MONOMER | -
L-aspartate:L-glutamine amido-ligase (AMP-forming) | H2O + ATP + L-glutamine zwitterion + L-aspartate(1-) <-> H(+) + diphosphate(3-) + AMP + L-asparagine zwitterion + L-glutamate | intracellular | 6.3.5.4 | Clole_1047 or Clole_3703 or Clole_1688 or Clole_2480 or Clole_0136 or Clole_0612 or Clole_4243 or MetaCyc_GIWK_3847_MONOMER or MetaCyc_GIWK_1121_MONOMER | -
L-Asparagine amidohydrolase | NH4(+) + L-aspartate(1-) <-> L-asparagine zwitterion + H2O | intracellular | 3.5.1.1, 3.5.1.38, 3.5.5.4 | Clole_2480 or Clole_1047 or Clole_1688 or Clole_3703 or MetaCyc_GIWK_2590_MONOMER | -
L-Aspartate:2-oxoglutarate aminotransferase | oxaloacetate + L-glutamate <-> 2-oxoglutarate + L-aspartate(1-) | intracellular | 2.6.1.1 | Clole_3433 or MetaCyc_GIWK_2644_MONOMER or MetaCyc_GIWK_3577_MONOMER or MetaCyc_GIWK_4055_MONOMER | -
L-Glutamate:NADP+ oxidoreductase (transaminating) | H(+) + 2-oxoglutarate + L-glutamine zwitterion + NADPH <-> NADP(+) + 2 L-glutamate | intracellular | 1.4.1.13 | Clole_0136 or Clole_0612 or Clole_4243 or Clole_2181 or Clole_3433 or Clole_1047 or Clole_3703 or MetaCyc_GIWK_188_MONOMER or MetaCyc_GIWK_680_MONOMER | -
L-glutamate:NAD+ oxidoreductase (transaminating) | H(+) + NADH(2-) + 2-oxoglutarate + L-glutamine zwitterion <-> NAD(+) + 2 L-glutamate | intracellular | 1.4.1.14 | Clole_0136 or Clole_0612 or Clole_4243 or Clole_2181 or Clole_3433 or Clole_1047 or Clole_3703 or MetaCyc_GIWK_4387_MONOMER | -
L-Glutamate:NADP+ oxidoreductase (deaminating) | H2O + NADP(+) + L-glutamate <-> H(+) + NH4(+) + 2-oxoglutarate + NADPH | intracellular | 1.4.1.13, 1.4.1.2, 1.4.1.3, 1.4.1.4 | Clole_2181 or Clole_0136 or Clole_0612 or Clole_3433 or Clole_4243 or MetaCyc_GIWK_188_MONOMER or MetaCyc_GIWK_680_MONOMER or MetaCyc_GIWK_2289_MONOMER | -
L-glutamate:NAD+ oxidoreductase (deaminating) | H2O + NAD(+) + L-glutamate <-> H(+) + NADH(2-) + NH4(+) + 2-oxoglutarate | intracellular | 1.4.1.2, 1.4.1.3, 1.4.1.4 | Clole_2181 or Clole_0136 or Clole_0612 or Clole_3433 or Clole_4243 | -
L-Alanine:2-oxoglutarate aminotransferase | pyruvate + L-glutamate <-> 2-oxoglutarate + L-alanine zwitterion | intracellular | 2.6.1.2 | Clole_3433 | -
L-aspartate 4-carboxy-lyase (L-alanine-forming) | H(+) + L-aspartate(1-) <-> CO(2) + L-alanine zwitterion | intracellular | 4.1.1.12 | Clole_2227 or MetaCyc_GIWK_2334_MONOMER | -
Carbon-dioxide:ammonia ligase (ADP-forming,carbamate-phosphorylating) | 3 H(+) + carbamoyl phosphate(2-) + 2 ADP + phosphate <-> CO(2) + NH4(+) + H2O + 2 ATP | intracellular | 6.3.4.16 | MetaCyc_GIWK_3704_MONOMER or MetaCyc_GIWK_316_MONOMER or MetaCyc_GIWK_1919_MONOMER | -
L-Aspartic acid:oxygen oxidoreductase (deaminating) | H2O + dioxygen + L-aspartate(1-) <-> NH4(+) + hydrogen peroxide + oxaloacetate | intracellular | 1.4.3.15, 1.4.3.16, 1.4.3.2 | Clole_1592 | -
L-Glutamate:ammonia ligase (ADP-forming) | H(+) + L-glutamine zwitterion + ADP + phosphate <-> NH4(+) + ATP + L-glutamate | intracellular | 6.3.1.2 | Clole_2194 or Clole_4238 or Clole_4245 or MetaCyc_GIWK_4389_MONOMER | -
L-glutamine:D-fructose-6-phosphate isomerase (deaminating) | L-glutamine zwitterion + beta-D-fructofuranose 6-phosphate(2-) <-> 2-ammonio-2-deoxy-D-glucopyranose 6-phosphate(1-) + L-glutamate | intracellular | 2.6.1.16 | Clole_2038 or Clole_2517 or MetaCyc_GIWK_2144_MONOMER | -
L-Glutamine amidohydrolase | H2O + L-glutamine zwitterion <-> NH4(+) + L-glutamate | intracellular | 1.4.1.13, 1.4.7.1, 3.5.1.2, 3.5.1.38, 4.3.3.6, 6.3.5.4, 6.3.5.5 | Clole_2194 or Clole_4238 or Clole_4245 or MetaCyc_GIWK_3704_MONOMER or MetaCyc_GIWK_3847_MONOMER or MetaCyc_GIWK_188_MONOMER or MetaCyc_GIWK_680_MONOMER or MetaCyc_GIWK_1121_MONOMER or MetaCyc_GIWK_1918_MONOMER or MetaCyc_GIWK_4388_MONOMER | -
aspartate racemase | D-aspartate(1-) <-> L-aspartate(1-) | intracellular | 5.1.1.13 | Clole_3954 or MetaCyc_GIWK_4098_MONOMER | -
L-Citrulline:L-aspartate ligase (AMP-forming) | H(+) + diphosphate(3-) + AMP + (N(omega)-L-arginino)succinate(1-) <-> L-citrulline zwitterion + ATP + L-aspartate(1-) | intracellular | 6.3.4.5 | Clole_2472 or MetaCyc_GIWK_2582_MONOMER | -
2-(Nomega-L-arginino)succinate arginine-lyase (fumarate-forming) | L-argininium(1+) + fumarate(2-) <-> (N(omega)-L-arginino)succinate(1-) | intracellular | 4.3.2.1 | Clole_2473 or MetaCyc_GIWK_2583_MONOMER | -

Subsystem: Alanine, aspartate and glutamate metabolism